Sulfur metabolism in Bifidobacterium longum subsp longum 44B
Subsystem of AGORA2 Bifidobacterium longum subsp longum 44B, a genome-scale metabolic model of Bifidobacterium longum subsp longum 44B, version 2.01. It holds 6 reactions and 13 genes.

- S-Alkyl-L-cysteine S-oxide <=> 2-aminoacrylic acid + Alkyl sulfenate in the cytosol. S-Alkyl-L-cysteine S-oxide alkyl-sulfenate-lyase, encoded by WP_007058700.1 or WP_007053275.1.
- 2 Aryl thiol + Hydroperoxide <=> H2O + alcohol + Oxidized thiol-containing reductant (R-S-S-R) in the cytosol. thiol-containing-reductant:hydroperoxide oxidoreductase, encoded by WP_007056578.1 or WP_007056176.1 or WP_007052358.1.
- H2O + S-Methyl-3-phospho-1-thio-D-glycerate <=> H+ + S-Methyl-1-thio-D-glycerate + phosphate in the cytosol. S-Methyl-3-phospho-1-thio-D-glycerate phosphohydrolase, encoded by HMPREF1312_RS06815.
- alpha-D-Glucosyl-1,6-alpha-D-glucosyl-1,6-alpha-D-glucosyl-1,3-1-O- alkyl-2-O-acylglycerol + Phosphoadenosine phosphosulfate <=> 6-Sulfo-alpha-D-glucosyl-1,6-alpha-D-glucosyl-1,6-alpha-D-glucosyl- 1,3-1-O-alkyl-2-O-acylglycerol + H+ + adenosine 3,5-bismonophosphate(4-) in the cytosol. 3-Phosphoadenylylsulfate:triglucosyl-1-O-alkyl-2-O-acylglycerol 6-sulfotransferase, encoded by WP_007055595.1.
- H+ + NADPH + Oxidized thioredoxin <=> NADP+ + Reduced thioredoxin in the cytosol. Thioredoxin reductase (EC 1.8.1.9), encoded by WP_007056574.1 or HMPREF1312_RS08825 or WP_007051786.1.
- 2 Reduced glutathione + thiosulfate(2-) <=> Oxidized glutathione + Hydrogen sulfide + Sulfite in the cytosol. Thiosulfate thiol sulfurtransferase, encoded by WP_007055093.1 or HMPREF1312_RS05300 or WP_007054451.1.

Genes: WP_007058700.1, WP_007053275.1, WP_007056578.1, WP_007056176.1, WP_007052358.1, HMPREF1312_RS06815, WP_007055595.1, WP_007056574.1, HMPREF1312_RS08825, WP_007051786.1, WP_007055093.1, HMPREF1312_RS05300, WP_007054451.1